Pantothenate and CoA biosynthesis in Lacticaseibacillus casei DSM 20011 = JCM 1134 = ATCC 393
Subsystem of Lactobacillus casei DSM 20011 = JCM 1134 (Tjmoutinho/Lactobacillus), a genome-scale metabolic model of Lacticaseibacillus casei DSM 20011 = JCM 1134 = ATCC 393. It holds 11 reactions and 7 genes.
The model file names no subsystems; reactions are grouped by the subsystem or pathway that their identifiers have in BiGG, VMH, KEGG or MetaCyc, so a group may be only a fragment of its pathway.

- CoA + apo-ACP ⇌ Adenosine 3-5-bisphosphate + ACP in the cytosol. CoA:apo-[acyl-carrier-protein] pantetheinephosphotransferase (EC 2.7.8.-, 2.7.8.7), encoded by 1423732_._4_._peg_._1329.
- ATP + PAN ⇌ ADP + H+ + 4-phosphopantothenate in the cytosol. ATP:pantothenate 4'-phosphotransferase (EC 2.7.1.33), encoded by 1423732_._4_._peg_._1162 or 1423732_._4_._peg_._1162.
- CTP + L-Cysteine + 4-phosphopantothenate → PPi + CMP + 2 H+ + (R)-4'-Phosphopantothenoyl-L-cysteine in the cytosol. (R)-4'-Phosphopantothenate:L-cysteine ligase (EC 6.3.2.5), encoded by 1423732_._4_._peg_._927.
- ATP + N-Pantothenoylcysteine ⇌ ADP + H+ + (R)-4'-Phosphopantothenoyl-L-cysteine in the cytosol. ATP:pantothenate 4'-phosphotransferase (EC 2.7.1.33), encoded by 1423732_._4_._peg_._1162.
- H+ + (R)-4'-Phosphopantothenoyl-L-cysteine → CO2 + Phosphopantetheine in the cytosol. N-[(R)-4'-Phosphopantothenoyl]-L-cysteine carboxy-lyase (EC 4.1.1.36), encoded by 1423732_._4_._peg_._927 and 1423732_._4_._peg_._927.
- ATP + Phosphopantetheine ⇌ PPi + Dephospho-CoA in the cytosol. ATP:pantetheine-4'-phosphate adenylyltransferase (EC 2.7.7.3), encoded by 1423732_._4_._peg_._2189.
- ATP + Dephospho-CoA → ADP + CoA + H+ in the cytosol. ATP:dephospho-CoA 3'-phosphotransferase (EC 2.7.1.24), encoded by 1423732_._4_._peg_._2363.
- ATP + Pantetheine ⇌ ADP + H+ + Phosphopantetheine in the cytosol. ATP:pantothenate 4'-phosphotransferase (EC 2.7.1.33, 2.7.1.34), encoded by 1423732_._4_._peg_._1162.
- ATP + L-Cysteine + 4-phosphopantothenate → PPi + AMP + 2 H+ + (R)-4'-Phosphopantothenoyl-L-cysteine in the cytosol. (R)-4'-Phosphopantothenate:L-cysteine ligase (EC 6.3.2.5, 6.3.2.51), encoded by 1423732_._4_._peg_._927.
- NADP + Pantoate ⇌ NADPH + H+ + 2-Dehydropantoate in the cytosol. (R)-Pantoate:NADP+ 2-oxidoreductase (EC 1.1.1.169), encoded by 1423732_._4_._peg_._71 or 1423732_._4_._peg_._71.
- H2O + 3-Methyl-2-oxobutanoate + 5-10-Methylenetetrahydrofolate ⇌ Tetrahydrofolate + 2-Dehydropantoate in the cytosol. 5,10-Methylenetetrahydrofolate:3-methyl-2-oxobutanoate hydroxymethyltransferase (EC 2.1.2.11), encoded by 1423732_._4_._peg_._2322.